Ascorbate and aldarate metabolism in Salmonella enterica subsp enterica serovar Agona str 57 A 08
Subsystem of AGORA2 Salmonella enterica subsp enterica serovar Agona str 57 A 08, a genome-scale metabolic model of Salmonella enterica subsp enterica serovar Agona str 57 A 08, version 2.01. It holds 9 reactions and 16 genes.

- 2-Dehydro-3-deoxy-L-pentonate -> 2,5-Dioxopentanoate + H2O in the cytosol. 2-Dehydro-3-deoxy-L-arabinonate hydro-lyase (EC 4.2.1.43), encoded by SA57_RS06555 or WP_000048160.1.
- L-ascorbate-6-phosphate + H2O -> 3-keto-L-gulonate-6-phosphate + H+ in the cytosol. L-ascorbate 6-phosphate lactonase (EC 3.1.1.-), encoded by SA57_RS01085.
- D-Galactarate -> 5-Dehydro-4-deoxy-D-glucarate + H2O in the cytosol. galactarate dehydratase (EC 4.2.1.42), encoded by (WP_000739136.1 or SA57_RS02675) or (WP_024141789.1 or WP_000697849.1 or SA57_RS22015 or SA57_RS12975).
- 5-Dehydro-4-deoxy-D-glucarate + H+ -> 2,5-Dioxopentanoate + CO2 + H2O in the cytosol. 5-Dehydro-4-deoxy-D-glucarate hydro-lyase (decarboxylating), irreversible, encoded by WP_006896056.1.
- 5-Dehydro-4-deoxy-D-glucarate -> 2-Hydroxy-3-oxopropanoate + Pyruvate in the cytosol. 5-dehydro-4-deoxyglucarate aldolase (EC 4.1.2.20), encoded by SA57_RS02670.
- 2-Hydroxy-3-oxopropanoate + Pyruvate <-> 2-Dehydro-3-deoxy-D-glucarate in the cytosol. 2-dehydro-3-deoxyglucarate aldolase (EC 4.1.2.20), encoded by SA57_RS02670.
- D-glucarate(2-) -> 5-Dehydro-4-deoxy-D-glucarate + H2O in the cytosol. glucarate dehydratase (EC 4.2.1.40), encoded by (WP_071591117.1 or WP_006891448.1 or SA57_RS03235) or WP_000282953.1.
- D-glucarate(2-) -> 2-Dehydro-3-deoxy-D-glucarate + H2O in the cytosol. D-glucarate hydro-lyase (EC 4.2.1.40), encoded by (SA57_RS03235 or WP_071591117.1 or WP_006891448.1) or WP_000282953.1.
- L-gulono-1,4-lactone + H2O <-> L-gulonate + H+ in the cytosol. L-Gulono-1,4-lactone lactonohydrolase, encoded by WP_000560527.1.